# De Novo Triacylglycerol Biosynthesis TG(22:5(4Z,7Z,10Z,13Z,16Z)/18:0/22:5(4Z,7Z,10Z,13Z,16Z)) (SMP0025457, PW026332)

Organism: Homo sapiens
Category: Metabolite Pathway / Metabolic

## Steps
1. NADH + Dihydroxyacetone phosphate + Hydrogen Ion => NAD + Glycerol 3-phosphate; catalysed by Glycerol-3-phosphate dehydrogenase [NAD(+)], cytoplasmic (GPD1)
2. Osbondoyl-CoA + Glycerol 3-phosphate => Coenzyme A + LPA(22:5(4Z,7Z,10Z,13Z,16Z)/0:0); catalysed by Glycerol-3-phosphate acyltransferase 1, mitochondrial (GPAM)
3. Stearoyl-CoA + LPA(22:5(4Z,7Z,10Z,13Z,16Z)/0:0) => Coenzyme A + PA(22:5(4Z,7Z,10Z,13Z,16Z)/18:0); catalysed by 1-acyl-sn-glycerol-3-phosphate acyltransferase alpha (AGPAT1)
4. Water + PA(22:5(4Z,7Z,10Z,13Z,16Z)/18:0) => DG(22:5(4Z,7Z,10Z,13Z,16Z)/18:0/0:0) + Phosphate; catalysed by Phosphatidate phosphatase LPIN1 (LPIN1)
5. Osbondoyl-CoA + DG(22:5(4Z,7Z,10Z,13Z,16Z)/18:0/0:0) => Coenzyme A + TG(22:5(4Z,7Z,10Z,13Z,16Z)/18:0/22:5(4Z,7Z,10Z,13Z,16Z)); catalysed by Diacylglycerol O-acyltransferase 1 (DGAT1)

## Linked pathways
Glycolysis via Dihydroxyacetone phosphate

## Proteins
Glycerol-3-phosphate acyltransferase 1, mitochondrial (GPAM, Q9HCL2); Glycerol-3-phosphate dehydrogenase [NAD(+)], cytoplasmic (GPD1, P21695); 1-acyl-sn-glycerol-3-phosphate acyltransferase alpha (AGPAT1, Q99943); Diacylglycerol O-acyltransferase 1 (DGAT1, O75907); Phosphatidate phosphatase LPIN1 (LPIN1, Q14693)

## Metabolites
Coenzyme A; DG(22:5(4Z,7Z,10Z,13Z,16Z)/18:0/0:0); Dihydroxyacetone phosphate; Glycerol 3-phosphate; Hydrogen Ion; LPA(22:5(4Z,7Z,10Z,13Z,16Z)/0:0); NAD; NADH; Osbondoyl-CoA; PA(22:5(4Z,7Z,10Z,13Z,16Z)/18:0); Phosphate; Stearoyl-CoA; TG(22:5(4Z,7Z,10Z,13Z,16Z)/18:0/22:5(4Z,7Z,10Z,13Z,16Z)); Water

## Description
A triglyceride (TG, triacylglycerol, TAG, or triacylglyceride) is an ester derived from glycerol and three fatty acids. Triglycerides are the main constituents of body fat in humans and other animals, as well as vegetable fat. They are also present in the blood to enable the bidirectional transference of adipose fat and blood glucose from the liver, and are a major component of human skin oils. (Wikipedia) De novo biosynthesis of triglycerides is also known as the phosphatidic acid pathway, and it is mainly associated with the liver and adipose tissue. All membrane-localized enzymes are coloured dark green in the image. First, dihydroxyacetone phosphate (or glycerone phosphate) from glycolysis is used by the cytosolic enzyme glycerol-3-phosphate dehydrogenase [NAD(+)] to synthesize sn-glycerol 3-phosphate. Second, the mitochondrial outer membrane enzyme glycerol-3-phosphate acyltransferase esterifies an acyl-group to the sn-1 position of sn-glycerol 3-phosphate to form 1-acyl-sn-glycerol 3-phosphate (lysophosphatidic acid or LPA). The next three steps are localized to the endoplasmic reticulum membrane. The enzyme 1-acyl-sn-glycerol-3-phosphate acyltransferase converts LPA into phosphatidic acid (1,2-diacyl-sn-glycerol 3-phosphate) by esterifying an acyl-group to the sn-2 position of the glycerol backbone. Next, magnesium-dependent phosphatidate phosphatase catalyzes the conversion of phosphatidic acid into diacylglycerol. Last, the enzyme diacylglycerol O-acyltransferase synthesizes triacylglycerol from diacylglycerol and a fatty acyl-CoA.

## References
PMID 18238778, PMID 21873652, PMID 16214399, PMID 8944226, PMID 24549054, PMID 7772607, PMID 14702039, PMID 17974005